One subsystem of Model Exported from COBRA Toolbox (emilpaulitz/PCM), a genome-scale metabolic model of an organism or community that the file does not name: 11 reactions and 3 genes.

1. FMNH2:NADP+ oxidoreductase, EC 1.5.1.38, 1.5.1.39
   Nicotinamide adenine dinucleotide phosphate + Reduced FMN <=> Nicotinamide adenine dinucleotide phosphate - reduced + H+, proton + FMN; Riboflavin-5-phosphate  (chloroplast)
   Genes: Potri.007G057200 or Potri.005G112900
   Note: Evidence and GPR from Uniprot or BRENDA

2. FAD synthase; 2.7.7.2
   Adenosine 5-triphosphate + H+, proton + FMN; Riboflavin-5-phosphate => Diphosphate, Pyrophosphate + FAD; Flavin adenine dinucleotide  (chloroplast)

3. GTP 7,8-8,9-dihydrolase (diphosphate-forming), EC 3.5.4.25
   4 H2O, water + Guanosine triphosphate <=> 2 Orthophosphate + Formate + H+, proton + 2,5-Diamino-6-(5-phospho-D-ribosylamino)pyrimidin-4(3H)-one  (chloroplast)
   Genes: LOC116255133

4. 5-amino-6-(5-phospho-D-ribitylamino)uracil phosphohydrolase, EC 3.1.3.104
   H2O, water + 5-Amino-6-(5'-phospho-D-ribitylamino)uracil <=> Orthophosphate + 2 H+, proton + 5-Amino-6-(1-D-ribitylamino)uracil  (chloroplast)

5. D-ribulose 5-phosphate formate-lyase (L-3,4-dihydroxybutan-2-one 4-phosphate-forming), EC 4.1.99.12
   H+, proton + Ribulose 5-phosphate => Formate + L-3,4-Dihydroxybutan-2-one 4-phosphate  (chloroplast)

6. lumazine synthase; 2.5.1.78
   5-Amino-6-(1-D-ribitylamino)uracil + L-3,4-Dihydroxybutan-2-one 4-phosphate <=> 2 H2O, water + Orthophosphate + 2 H+, proton + 6,7-Dimethyl-8-(D-ribityl)lumazine  (chloroplast)

7. diaminohydroxyphosphoribosylaminopyrimidine deaminase; 3.5.4.26
   H2O, water + H+, proton + 2,5-Diamino-6-(5-phospho-D-ribosylamino)pyrimidin-4(3H)-one => Ammonia + 5-Amino-6-(5'-phosphoribosylamino)uracil  (chloroplast)

8. aminodioxyphosphoribosylaminopyrimidine reductase; 1.1.1.193
   Nicotinamide adenine dinucleotide phosphate - reduced + H+, proton + 5-Amino-6-(5'-phosphoribosylamino)uracil => Nicotinamide adenine dinucleotide phosphate + 5-Amino-6-(5'-phospho-D-ribitylamino)uracil  (chloroplast)

9. riboflavin kinase; 2.7.1.26
   Adenosine 5-triphosphate + H+, proton + Riboflavin => Adenosine 5-diphosphate + FMN; Riboflavin-5-phosphate  (chloroplast)

10. riboflavin synthase; 2.5.1.9
   2 6,7-Dimethyl-8-(D-ribityl)lumazine => 5-Amino-6-(1-D-ribitylamino)uracil + Riboflavin  (chloroplast)

11. riboflavin transporter
   Riboflavin [chloroplast] => Riboflavin [cytosol]
   Note: Riboflavin produced in chloroplasts and metabolized in plastid, cytosol, mitochondrion according to Sandoval et al 2008 ( 10.1074/jbc.M803416200 )

Genes: LOC116255133, Potri.007G057200, Potri.005G112900

Subsystem: Riboflavin metabolism